Path2Models BMID000000141259: Polycyclic aromatic hydrocarbon degradation
Organism: Alicycliphilus denitrificans (strain DSM 14773 / CIP 107495 / K601)
4 reactions and 2 genes.
The model assigns no subsystems; reactions are grouped by the KEGG pathway of their KEGG reaction, so a group may be only a fragment of its pathway. Arrows are two-way because the pipeline did not curate directions.

- 2 H(+) + 3-carboxy-cis,cis-muconate(3-) <-> 3,4-dihydroxybenzoate + dioxygen in the intracellular. Protocatechuate:oxygen 3,4-oxidoreductase (decyclizing) (EC 1.13.11.3), no gene assigned.
- 2 H(+) + NADH(2-) + salicylate + dioxygen <-> CO(2) + catechol + H2O + NAD(+) in the intracellular. salicylate,NADH:oxygen oxidoreductase (1-hydroxylating, decarboxylating) (EC 1.14.13.1), encoded by Alide2_1377.
- 2 H(+) + NADH(2-) + 1-hydroxy-2-naphthoate + dioxygen <-> CO(2) + H2O + NAD(+) + naphthalene-1,2-diol in the intracellular. 1-hydroxy-2-naphthoate,NADH:oxygen oxidoreductase (2-hydroxylating, decarboxylating) (EC 1.14.13.1, 1.14.13.135), encoded by Alide2_1377.
- 2 H(+) + dioxygen + acene + 2 e(-) <-> Anthracene-9,10-dihydrodiol in the intracellular. R07687 (EC 1.14.-.-), encoded by Alide2_1311.